A KEGG organism pathway
Organism: Brucella suis VBI22 (Prokaryotes > Bacteria > Alphaproteobacteria > Brucella)
Derived from the reference map by orthology, which does not show that the pathway is active here.

Reaction sequence 1 (genes listed for only part of it)
Step 1: Pyruvate => (R)-2-Methylmalate. Reaction R07399. No gene is listed for this step.
Step 2: (R)-2-Methylmalate <=> 2-Methylmaleate. (R)-2-Methylmalate <=> 2-Methylmaleate + H2O (R03896, EC 4.2.1.35). Catalysed by 3-isopropylmalate/(R)-2-methylmalate dehydratase large subunit: leuC (BSVBI22_A1902); 3-isopropylmalate/(R)-2-methylmalate dehydratase small subunit: leuD (BSVBI22_B0875).
Step 3: 2-Methylmaleate <=> D-erythro-3-Methylmalate. 2-Methylmaleate + H2O <=> D-erythro-3-Methylmalate (R03898, EC 4.2.1.35). Catalysed by 3-isopropylmalate/(R)-2-methylmalate dehydratase large subunit: leuC; 3-isopropylmalate/(R)-2-methylmalate dehydratase small subunit: leuD.
Step 4: D-erythro-3-Methylmalate <=> 2-Oxobutanoate. 2-Oxobutanoate + CO2 + NADH + H+ <=> D-erythro-3-Methylmalate + NAD+ (R00994, EC 1.1.1.85). Catalysed by 3-isopropylmalate dehydrogenase: leuB (BSVBI22_B0882).

Further reactions
* Pyruvate => (S)-2-Acetolactate. (S)-2-Acetolactate + CO2 <=> 2 Pyruvate (R00226, EC 2.2.1.6). Catalysed by acetolactate synthase I/II/III large subunit: ilvB (BSVBI22_A1383), BSVBI22_B0936; acetolactate synthase I/III small subunit: ilvH (BSVBI22_A1382).
* Itaconate <=> Itaconyl-CoA. ATP + Itaconate + CoA <=> ADP + Orthophosphate + Itaconyl-CoA (R02404, EC 6.2.1.5). Catalysed by succinyl-CoA synthetase alpha subunit: sucD (BSVBI22_A1921); succinyl-CoA synthetase beta subunit: sucC (BSVBI22_A1922).
* Itaconyl-CoA <=> Itaconate. Succinyl-CoA + Itaconate <=> Succinate + Itaconyl-CoA (R02407, EC 2.8.3.-). Catalysed by itaconate CoA-transferase: BSVBI22_B0162.
* (S)-2-Methylmalate <=> (3S)-Citramalyl-CoA. Succinyl-CoA + (S)-2-Methylmalate <=> Succinate + (3S)-Citramalyl-CoA (R03154, EC 2.8.3.22). Catalysed by itaconate CoA-transferase: BSVBI22_B0162.

The pathway described above: C5-Branched dibasic acid metabolism - Brucella suis VBI22
KEGG pathway bsv00660
Class: Metabolism > Carbohydrate metabolism
